Lactobacillus plantarum strain RI-191 (Tjmoutinho/Lactobacillus): Fatty acid biosynthesis
Organism: Lactiplantibacillus plantarum
18 reactions and 5 genes.
The model file names no subsystems; reactions are grouped by the subsystem or pathway that their identifiers have in BiGG, VMH, KEGG or MetaCyc, so a group may be only a fragment of its pathway.

- NADH + 2 H+ + (2E)-Dodecenoyl-[acp] => NAD + Dodecanoyl-ACP in the cytosol. Dodecanoyl-[acyl-carrier protein]:malonyl-CoA C-acyltransferase(decarboxylating, oxoacyl- and enoyl-reducing) (EC 1.3.1.9, 2.3.1.86), encoded by 1590_._621_._peg_._2765.
- Dodecanoyl-ACP + Malonyl-acyl-carrierprotein- => CO2 + 3-oxotetradecanoyl-acp + ACP in the cytosol. dodecanoyl-[acyl-carrier-protein]:malonyl-[acyl-carrier-protein] C-acyltransferase (decarboxylating) (EC 2.3.1.179, 2.3.1.180, 2.3.1.41), encoded by (1590_._621_._peg_._2703 or 1590_._621_._peg_._2755) and 1590_._621_._peg_._2759.
- CoA + H+ + hexadecanoyl-acp <=> Palmitoyl-CoA + ACP in the cytosol. [Acyl-carrier-protein] acetyltransferase, encoded by 1590_._621_._peg_._2757.
- H+ + Malonyl-CoA + ACP <=> CoA + Malonyl-acyl-carrierprotein- in the cytosol. Malonyl-CoA:[acyl-carrier-protein] S-malonyltransferase (EC 2.3.1.39, 2.3.1.85, 2.3.1.86), encoded by 1590_._621_._peg_._2757.
- Butyryl-ACP + Malonyl-acyl-carrierprotein- => CO2 + 3-Oxohexanoyl-[acp] + ACP in the cytosol. butyryl-[acyl-carrier protein]:malonyl-[acyl-carrier-protein] C-acyltransferase (decarboxylating) (EC 2.3.1.179, 2.3.1.180, 2.3.1.41), encoded by (1590_._621_._peg_._2703 or 1590_._621_._peg_._2755) and 1590_._621_._peg_._2759.
- Acetyl-CoA + ACP <=> CoA + Acetyl-ACP in the cytosol. acetyl-CoA:[acyl-carrier-protein] S-acetyltransferase (EC 2.3.1.179, 2.3.1.180, 2.3.1.38), encoded by (1590_._621_._peg_._2703 or 1590_._621_._peg_._2755) and 1590_._621_._peg_._2759.
- Malonyl-acyl-carrierprotein- + Acetyl-ACP => CO2 + Acetoacetyl-ACP + ACP in the cytosol. Acyl-[acyl-carrier-protein]:malonyl-[acyl-carrier-protein] C-acyltransferase (decarboxylating) (EC 2.3.1.179, 2.3.1.180, 2.3.1.41), encoded by (1590_._621_._peg_._2703 or 1590_._621_._peg_._2755) and 1590_._621_._peg_._2759.
- H+ + Hexanoyl-ACP + Malonyl-acyl-carrierprotein- => CO2 + 3-oxooctanoyl-acp + ACP in the cytosol. hexanoyl-[acyl-carrier protein]:malonyl-[acyl-carrier-protein] C-acyltransferase (decarboxylating) (EC 2.3.1.179, 2.3.1.180, 2.3.1.41), encoded by (1590_._621_._peg_._2703 or 1590_._621_._peg_._2755) and 1590_._621_._peg_._2759.
- Decanoyl-ACP + Malonyl-acyl-carrierprotein- => CO2 + 3-oxododecanoyl-acp + ACP in the cytosol. Decanoyl-[acyl-carrier protein]:malonyl-[acyl-carrier-protein] C-acyltransferase (decarboxylating) (EC 2.3.1.179, 2.3.1.180, 2.3.1.41), encoded by (1590_._621_._peg_._2703 or 1590_._621_._peg_._2755) and 1590_._621_._peg_._2759.
- Myristoyl-ACP + Malonyl-acyl-carrierprotein- => CO2 + 3-oxohexadecanoyl-acp + ACP in the cytosol. Tetradecanoyl-[acyl-carrier protein]:malonyl-[acyl-carrier-protein] C-acyltransferase (decarboxylating) (EC 2.3.1.179, 2.3.1.180, 2.3.1.41), encoded by (1590_._621_._peg_._2703 or 1590_._621_._peg_._2755) and 1590_._621_._peg_._2759.
- Octanoyl-ACP + Malonyl-acyl-carrierprotein- => CO2 + 3-oxodecanoyl-acp + ACP in the cytosol. Octanoyl-[acyl-carrier protein]:malonyl-[acyl-carrier-protein] C-acyltransferase (decarboxylating) (EC 2.3.1.179, 2.3.1.180, 2.3.1.41), encoded by (1590_._621_._peg_._2703 or 1590_._621_._peg_._2755) and 1590_._621_._peg_._2759.
- NADH + 2 H+ + (2E)-Decenoyl-[acp] => NAD + Decanoyl-ACP in the cytosol. Decanoyl-[acyl-carrier protein]:malonyl-CoA C-acyltransferase(decarboxylating, oxoacyl- and enoyl-reducing) (EC 1.3.1.9, 2.3.1.86), encoded by 1590_._621_._peg_._2765.
- NADH + 2 H+ + But-2-enoyl-[acyl-carrier protein] => NAD + Butyryl-ACP in the cytosol. Butyryl-[acyl-carrier protein]:malonyl-CoA C-acyltransferase(decarboxylating, oxoacyl- and enoyl-reducing) (EC 1.3.1.9, 2.3.1.86), encoded by 1590_._621_._peg_._2765.
- NADH + H+ + (2E)-Octadecenoyl-[acp] <=> NAD + Stearoyl-[acyl-carrier protein] in the cytosol. rxn07579 (EC 1.3.1.-, 1.3.1.9), encoded by 1590_._621_._peg_._2765.
- NADH + H+ + (2E)-Octenoyl-[acp] => NAD + Octanoyl-ACP in the cytosol. Octanoyl-[acyl-carrier protein]:malonyl-CoA C-acyltransferase(decarboxylating, oxoacyl- and enoyl-reducing) (EC 1.3.1.9, 2.3.1.86), encoded by 1590_._621_._peg_._2765.
- NADH + H+ + (2E)-Hexadecenoyl-[acp] => NAD + hexadecanoyl-acp in the cytosol. Hexadecanoyl-[acyl-carrier protein]:malonyl-CoA C-acyltransferase(decarboxylating, oxoacyl- and enoyl-reducing) (EC 1.3.1.9, 2.3.1.86), encoded by 1590_._621_._peg_._2765.
- NADH + 2 H+ + (2E)-Tetradecenoyl-[acp] => NAD + Myristoyl-ACP in the cytosol. Tetradecanoyl-[acyl-carrier protein]:malonyl-CoA C-acyltransferase(decarboxylating, oxoacyl- and enoyl-reducing) (EC 1.3.1.9, 2.3.1.86), encoded by 1590_._621_._peg_._2765.
- NADH + H+ + (2E)-Hexenoyl-[acp] => NAD + Hexanoyl-ACP in the cytosol. Hexanoyl-[acyl-carrier protein]:malonyl-CoA C-acyltransferase(decarboxylating, oxoacyl- and enoyl-reducing) (EC 1.3.1.9, 2.3.1.86), encoded by 1590_._621_._peg_._2765.